Fischerella-sp-NIES-3754 (paromita98/RECONSTRUCTION-OF-GENOME-SCALE-METABOLIC-MODEL): stearate biosynthesis IV
Organism: an organism or community that the file does not name
82 reactions and 8 genes.

- ATP + CoA + Butyrate => PPi + H+ + AMP + Butyryl-CoA in the cytosol. Butanoate:CoA ligase (AMP-forming) (EC 6.2.1.3), no gene assigned.
- ATP + CoA + Palmitate => PPi + H+ + AMP + Palmitoyl-CoA in the cytosol. Palmitate:CoA ligase (AMP-forming) (EC 6.2.1.3), no gene assigned.
- ATP + CoA + fa1 => PPi + AMP + fa1coa in the cytosol. FACOAL140(ISO) (EC 6.2.1.3), no gene assigned.
- ATP + CoA + fa4 => PPi + AMP + fa4coa in the cytosol. FACOAL150(anteiso) (EC 6.2.1.3), no gene assigned.
- ATP + CoA + fa3 => PPi + AMP + fa3coa in the cytosol. FACOAL150(ISO) (EC 6.2.1.3), no gene assigned.
- ATP + CoA + fa6 => PPi + AMP + fa6coa in the cytosol. FACOAL160(ISO) (EC 6.2.1.3), no gene assigned.
- ATP + CoA + fa12 => PPi + AMP + fa12coa in the cytosol. FACOAL170(anteiso) (EC 6.2.1.3), no gene assigned.
- ATP + CoA + fa11 => PPi + AMP + fa11coa in the cytosol. FACOAL170(ISO) (EC 6.2.1.3), no gene assigned.
- (R)-3-Hydroxybutanoyl-[acyl-carrier protein] => H2O + But-2-enoyl-[acyl-carrier protein] in the cytosol. (3R)-3-Hydroxybutanoyl-[acyl-carrier-protein] hydro-lyase (EC 4.2.1.59, 4.2.1.58, 4.2.1.60, 4.2.1.61), no gene assigned.
- (R)-3-Hydroxyacyl-[acyl-carrier protein] <=> H2O + But-2-enoyl-[acyl-carrier protein] in the cytosol. 3-hydroxyacyl-[acyl-carrier-protein] dehydratase (n-C4:0) (EC 4.2.1.59, 4.2.1.58, 4.2.1.60, 4.2.1.61), no gene assigned.
- D-3-Hydroxyhexanoyl-[acp] <=> H2O + (2E)-Hexenoyl-[acp] in the cytosol. (3R)-3-Hydroxybutanoyl-[acyl-carrier-protein] hydro-lyase (EC 4.2.1.59, 4.2.1.58, 4.2.1.60, 4.2.1.61), no gene assigned.
- R-3-hydroxypalmitoyl-acyl-carrierprotein- <=> H2O + (2E)-Hexadecenoyl-[acp] in the cytosol. (3R)-3-Hydroxypalmitoyl-[acyl-carrier-protein] hydro-lyase (EC 4.2.1.59, 4.2.1.58, 4.2.1.60, 4.2.1.61), no gene assigned.
- (R)-3-Hydroxyoctanoyl-[acyl-carrier protein] => H2O + (2E)-Octenoyl-[acp] in the cytosol. (3R)-3-Hydroxybutanoyl-[acyl-carrier-protein] hydro-lyase (EC 4.2.1.59, 4.2.1.58, 4.2.1.60, 4.2.1.61), no gene assigned.
- HMA <=> H2O + (2E)-Tetradecenoyl-[acp] in the cytosol. (3R)-3-Hydroxypalmitoyl-[acyl-carrier-protein] hydro-lyase (EC 4.2.1.59, 4.2.1.58, 4.2.1.60, 4.2.1.61), no gene assigned.
- NADP + R-3-hydroxypalmitoyl-acyl-carrierprotein- <=> H+ + NADPH + 3-oxohexadecanoyl-acp in the cytosol. (3R)-3-Hydroxypalmitoyl-[acyl-carrier-protein]:NADP+ oxidoreductase (EC 1.1.1.100), encoded by NZ_AP017305_1_1519689_1518958.
- NADP + D-3-Hydroxyhexanoyl-[acp] <=> H+ + NADPH + 3-Oxohexanoyl-[acp] in the cytosol. (3R)-3-Hydroxyhexanoyl-[acyl-carrier-protein]:NADP+ oxidoreductase (EC 1.1.1.100), encoded by NZ_AP017305_1_1519689_1518958.
- NADP + (R)-3-Hydroxybutanoyl-[acyl-carrier protein] <=> H+ + NADPH + Acetoacetyl-ACP in the cytosol. (3R)-3-Hydroxybutanoyl-[acyl-carrier protein]:NADP+ oxidoreductase (EC 1.1.1.100), encoded by NZ_AP017305_1_1519689_1518958.
- NADP + D-3-Hydroxydodecanoyl-[acp] <=> H+ + NADPH + 3-oxododecanoyl-acp in the cytosol. (3R)-3-Hydroxydodecanoyl-[acyl-carrier-protein]:NADP+ oxidoreductase (EC 1.1.1.100), encoded by NZ_AP017305_1_1519689_1518958.
- NADP + (R)-3-Hydroxyoctanoyl-[acyl-carrier protein] <=> H+ + NADPH + 3-oxooctanoyl-acp in the cytosol. (3R)-3-Hydroxyoctanoyl-[acyl-carrier-protein]:NADP+ oxidoreductase (EC 1.1.1.100), encoded by NZ_AP017305_1_1519689_1518958.
- NADP + HMA <=> H+ + NADPH + 3-oxotetradecanoyl-acp in the cytosol. (3R)-3-Hydroxytetradecanoyl-[acyl-carrier-protein]:NADP+ oxidoreductase (EC 1.1.1.100), encoded by NZ_AP017305_1_1519689_1518958.
- H+ + Octanoyl-ACP + Malonyl-acyl-carrierprotein- => CO2 + 3-oxodecanoyl-acp + ACP in the cytosol. Octanoyl-[acyl-carrier protein]:malonyl-[acyl-carrier-protein] C-acyltransferase (decarboxylating) (EC 2.3.1.179, 2.3.1.41), encoded by NZ_AP017305_1_3548703_3549665 or NZ_AP017305_1_521563_522789.
- H+ + NADPH + 3-oxodecanoyl-acp => NADP + (R)-3-Hydroxydecanoyl-[acyl-carrier protein] in the cytosol. (3R)-3-Hydroxydecanoyl-[acyl-carrier-protein]:NADP+ oxidoreductase (EC 1.1.1.100), encoded by NZ_AP017305_1_1519689_1518958.
- (R)-3-Hydroxydecanoyl-[acyl-carrier protein] <=> H2O + (2E)-Decenoyl-[acp] in the cytosol. (3R)-3-Hydroxybutanoyl-[acyl-carrier-protein] hydro-lyase (EC 4.2.1.59, 4.2.1.58, 4.2.1.60, 4.2.1.61), no gene assigned.
- H+ + Myristoyl-ACP + Malonyl-acyl-carrierprotein- => CO2 + 3-oxohexadecanoyl-acp + ACP in the cytosol. Tetradecanoyl-[acyl-carrier protein]:malonyl-[acyl-carrier-protein] C-acyltransferase (decarboxylating) (EC 2.3.1.179, 2.3.1.41), encoded by NZ_AP017305_1_3548703_3549665 or NZ_AP017305_1_521563_522789.
- H+ + Dodecanoyl-ACP + Malonyl-acyl-carrierprotein- => CO2 + 3-oxotetradecanoyl-acp + ACP in the cytosol. dodecanoyl-[acyl-carrier-protein]:malonyl-[acyl-carrier-protein] C-acyltransferase (decarboxylating) (EC 2.3.1.179, 2.3.1.41), encoded by NZ_AP017305_1_3548703_3549665 or NZ_AP017305_1_521563_522789.
- H+ + Butyryl-ACP + Malonyl-acyl-carrierprotein- => CO2 + 3-Oxohexanoyl-[acp] + ACP in the cytosol. butyryl-[acyl-carrier protein]:malonyl-[acyl-carrier-protein] C-acyltransferase (decarboxylating) (EC 2.3.1.179, 2.3.1.41), encoded by NZ_AP017305_1_3548703_3549665 or NZ_AP017305_1_521563_522789.
- H+ + Decanoyl-ACP + Malonyl-acyl-carrierprotein- => CO2 + 3-oxododecanoyl-acp + ACP in the cytosol. Decanoyl-[acyl-carrier protein]:malonyl-[acyl-carrier-protein] C-acyltransferase (decarboxylating) (EC 2.3.1.179, 2.3.1.41), encoded by NZ_AP017305_1_3548703_3549665 or NZ_AP017305_1_521563_522789.
- H+ + Hexanoyl-ACP + Malonyl-acyl-carrierprotein- => CO2 + 3-oxooctanoyl-acp + ACP in the cytosol. hexanoyl-[acyl-carrier protein]:malonyl-[acyl-carrier-protein] C-acyltransferase (decarboxylating) (EC 2.3.1.179, 2.3.1.41), encoded by NZ_AP017305_1_3548703_3549665 or NZ_AP017305_1_521563_522789.
- H2O + Dodecanoyl-ACP => H+ + ACP + ddca in the cytosol. Dodecanoyl-[acyl-carrier-protein] hydrolase (EC 3.1.2.21), encoded by NZ_AP017305_1_312287_314530 or NZ_AP017305_1_3843273_3845672 or NZ_AP017305_1_404205_401965 or NZ_AP017305_1_4783329_4780885 or NZ_AP017305_1_504174_506792.
- ATP + CoA + ddca => PPi + H+ + AMP + Lauroyl-CoA in the cytosol. acyl-coenzyme A ligase (EC 6.2.1.3), no gene assigned.
- R-3-hydroxypalmitoyl-acyl-carrierprotein- <=> H2O + 2-Hexadecenoyl-[acyl-carrier protein] in the cytosol. (3R)-3-Hydroxypalmitoyl-[acyl-carrier protein] hydro-lyase (EC 4.2.1.59, 4.2.1.58, 4.2.1.60, 4.2.1.61), no gene assigned.
- H+ + Malonyl-acyl-carrierprotein- + cis-dec-3-enoyl-[acyl-carrier protein] => CO2 + ACP + 3-oxo-cis-dodec-5-enoyl-[acyl-carrier protein] in the cytosol. 3-oxoacyl-[acyl-carrier-protein] synthase (n-C12:1) (EC 2.3.1.179, 2.3.1.41), encoded by NZ_AP017305_1_521563_522789.
- H+ + NADPH + 3-oxo-cis-dodec-5-enoyl-[acyl-carrier protein] <=> NADP + (R)-3-hydroxy-cis-dodec-5-enoyl-[acyl-carrier protein] in the cytosol. 3-oxoacyl-[acyl-carrier-protein] reductase (n-C12:1) (EC 1.1.1.100), encoded by NZ_AP017305_1_1519689_1518958.
- (R)-3-hydroxy-cis-dodec-5-enoyl-[acyl-carrier protein] => H2O + trans-3-cis-5-dodecenoyl-[acyl-carrier protein] in the cytosol. 3-hydroxyacyl-[acyl-carrier-protein] dehydratase (n-C12:1) (EC 4.2.1.59, 4.2.1.58, 4.2.1.60, 4.2.1.61), no gene assigned.
- H+ + Malonyl-acyl-carrierprotein- + cis-dodec-5-enoyl-[acyl-carrier protein] => CO2 + ACP + 3-oxo-cis-myristol-7-eoyl-[acyl-carrier protein] in the cytosol. 3-oxoacyl-[acyl-carrier-protein] synthase (n-C14:1) (EC 2.3.1.179, 2.3.1.41), encoded by NZ_AP017305_1_521563_522789.
- H+ + NADPH + 3-oxo-cis-myristol-7-eoyl-[acyl-carrier protein] <=> NADP + (R)-3-hydroxy-cis-myristol-7-eoyl-[acyl-carrier protein] in the cytosol. 3-oxoacyl-[acyl-carrier-protein] reductase (n-C14:1) (EC 1.1.1.100), encoded by NZ_AP017305_1_1519689_1518958.
- (R)-3-hydroxy-cis-myristol-7-eoyl-[acyl-carrier protein] => H2O + trans-3-cis-7-myristoleoyl-[acyl-carrier protein] in the cytosol. 3-hydroxyacyl-[acyl-carrier-protein] dehydratase (n-C14:1) (EC 4.2.1.59, 4.2.1.58, 4.2.1.60, 4.2.1.61), no gene assigned.
- H+ + Malonyl-acyl-carrierprotein- + Tetradecenoyl-ACP => CO2 + ACP + 3-oxo-cis-palm-9-eoyl-[acyl-carrier protein] in the cytosol. 3-oxoacyl-[acyl-carrier-protein] synthase (n-C16:1) (EC 2.3.1.179, 2.3.1.41), encoded by NZ_AP017305_1_521563_522789.
- H+ + NADPH + 3-oxo-cis-palm-9-eoyl-[acyl-carrier protein] <=> NADP + (R)-3-hydroxy-cis-palm-9-eoyl-[acyl-carrier protein] in the cytosol. 3-oxoacyl-[acyl-carrier-protein] reductase (n-C16:1) (EC 1.1.1.100), encoded by NZ_AP017305_1_1519689_1518958.
- (R)-3-hydroxy-cis-palm-9-eoyl-[acyl-carrier protein] => H2O + trans-3-cis-9-palmitoleoyl-[acyl-carrier protein] in the cytosol. 3-hydroxyacyl-[acyl-carrier-protein] dehydratase (n-C16:1) (EC 4.2.1.59, 4.2.1.58, 4.2.1.60, 4.2.1.61), no gene assigned.
- H+ + Malonyl-acyl-carrierprotein- + Palmitoyl-ACP => CO2 + ACP + 3-Oxooctadecanoyl-[acyl-carrier protein] in the cytosol. 3-oxoacyl-[acyl-carrier-protein] synthase (n-C18:0) (EC 2.3.1.179, 2.3.1.41), encoded by NZ_AP017305_1_521563_522789.
- H+ + NADPH + 3-Oxooctadecanoyl-[acyl-carrier protein] <=> NADP + R-3-Hydroxyoctadecanoyl-acyl-carrierprotein- in the cytosol. 3-oxoacyl-[acyl-carrier-protein] reductase (n-C18:0) (EC 1.1.1.100), encoded by NZ_AP017305_1_1519689_1518958.
- R-3-Hydroxyoctadecanoyl-acyl-carrierprotein- => H2O + trans-octadec-2-enoyl-[acyl-carrier protein] in the cytosol. 3-hydroxyacyl-[acyl-carrier-protein] dehydratase (n-C18:0) (EC 4.2.1.59, 4.2.1.58, 4.2.1.60, 4.2.1.61), no gene assigned.
- H+ + Malonyl-acyl-carrierprotein- + Hexadecenoyl-ACP => CO2 + ACP + 3-oxo-cis-vacc-11-enoyl-[acyl-carrier protein] in the cytosol. 3-oxoacyl-[acyl-carrier-protein] synthase (n-C18:1) (EC 2.3.1.179, 2.3.1.41), encoded by NZ_AP017305_1_521563_522789.
- H+ + NADPH + 3-oxo-cis-vacc-11-enoyl-[acyl-carrier protein] <=> NADP + (R)-3-hydroxy-cis-vacc-11-enoyl-[acyl-carrier protein] in the cytosol. 3-oxoacyl-[acyl-carrier-protein] reductase (n-C18:1) (EC 1.1.1.100), encoded by NZ_AP017305_1_1519689_1518958.
- (R)-3-hydroxy-cis-vacc-11-enoyl-[acyl-carrier protein] => H2O + trans-3-cis-11-vacceoyl-[acyl-carrier protein] in the cytosol. 3-hydroxyacyl-[acyl-carrier-protein] dehydratase (n-C18:1) (EC 4.2.1.59, 4.2.1.58, 4.2.1.60, 4.2.1.61), no gene assigned.
- H2O + Decanoyl-ACP => H+ + ACP + Decanoate in the cytosol. fatty-acyl-ACP hydrolase (EC 3.1.2.14), no gene assigned.
- ATP + CoA + Decanoate => PPi + H+ + AMP + Decanoyl-CoA in the cytosol. fatty-acid--CoA ligase (decanoate), peroxisomal (EC 6.2.1.3), no gene assigned.
- H2O + Myristoyl-ACP => H+ + ACP + Myristic acid in the cytosol. fatty-acyl-ACP hydrolase (EC 3.1.2.14), no gene assigned.
- ATP + CoA + Myristic acid => PPi + H+ + AMP + Myristoyl-CoA in the cytosol. acyl-coenzyme A ligase (EC 6.2.1.3), no gene assigned.
- H2O + Octanoyl-ACP => H+ + ACP + octanoate in the cytosol. fatty-acyl-ACP hydrolase (EC 3.1.2.14), no gene assigned.
- ATP + CoA + octanoate => PPi + H+ + AMP + Octanoyl-CoA in the cytosol. octanoyl-CoA ligase (EC 6.2.1.3), no gene assigned.
- ATP [cytosol] + CoA [cytosol] + H+ [extracellular space] + Decanoate [extracellular space] => PPi [cytosol] + 2 H+ [cytosol] + AMP [cytosol] + Decanoyl-CoA [cytosol]. fatty-acid-CoA ligase (decanoate transport via vectoral Co-A coupling) (EC 6.2.1.3), no gene assigned.
- ATP [cytosol] + CoA [cytosol] + H+ [extracellular space] + ddca [extracellular space] => PPi [cytosol] + 2 H+ [cytosol] + AMP [cytosol] + Lauroyl-CoA [cytosol]. fatty-acid-CoA ligase (dodecanoate transport via vectoral Co-A coupling) (EC 6.2.1.3), no gene assigned.
- ATP [cytosol] + CoA [cytosol] + H+ [extracellular space] + Myristic acid [extracellular space] => PPi [cytosol] + 2 H+ [cytosol] + AMP [cytosol] + Myristoyl-CoA [cytosol]. fatty-acid-CoA ligase (tetradecanoate transport via vectoral Co-A coupling) (EC 6.2.1.3), no gene assigned.
- ATP [cytosol] + CoA [cytosol] + H+ [extracellular space] + tetradecenoate [extracellular space] => PPi [cytosol] + H+ [cytosol] + AMP [cytosol] + Tetradecenoyl-CoA [cytosol]. fatty-acid-CoA ligase (tetradecenoate transport via vectoral Co-A coupling) (EC 6.2.1.3), no gene assigned.
- ATP [cytosol] + CoA [cytosol] + H+ [extracellular space] + Palmitate [extracellular space] => PPi [cytosol] + 2 H+ [cytosol] + AMP [cytosol] + Palmitoyl-CoA [cytosol]. fatty-acid-CoA ligase (hexadecanoate transport via vectoral Co-A coupling) (EC 6.2.1.3), no gene assigned.
- ATP [cytosol] + CoA [cytosol] + H+ [extracellular space] + hexadecenoate [extracellular space] => PPi [cytosol] + H+ [cytosol] + AMP [cytosol] + Hexadecenoyl-CoA [cytosol]. fatty-acid-CoA ligase (hexadecenoate transport via vectoral Co-A coupling) (EC 6.2.1.3), no gene assigned.
- ATP [cytosol] + CoA [cytosol] + H+ [extracellular space] + ocdca [extracellular space] => PPi [cytosol] + 2 H+ [cytosol] + AMP [cytosol] + strcoa [cytosol]. fatty-acid-CoA ligase (octadecanoate transport via vectoral Co-A coupling) (EC 6.2.1.3), no gene assigned.
- ATP [cytosol] + CoA [cytosol] + H+ [extracellular space] + octadecenoate [extracellular space] => PPi [cytosol] + H+ [cytosol] + AMP [cytosol] + Octadecenoyl-CoA [cytosol]. fatty-acid-CoA ligase (octadecenoate transport via vectoral Co-A coupling) (EC 6.2.1.3), no gene assigned.
- ATP [cytosol] + CoA [cytosol] + H+ [extracellular space] + Hexanoate [extracellular space] => PPi [cytosol] + 2 H+ [cytosol] + AMP [cytosol] + Hexanoyl-CoA [cytosol]. fatty-acid-CoA ligase (hexanoate transport via vectoral Co-A coupling) (EC 6.2.1.3), no gene assigned.
- ATP [cytosol] + CoA [cytosol] + H+ [extracellular space] + octanoate [extracellular space] => PPi [cytosol] + 2 H+ [cytosol] + AMP [cytosol] + Octanoyl-CoA [cytosol]. fatty-acid-CoA ligase (octanoate transport via vectoral Co-A coupling) (EC 6.2.1.3), no gene assigned.
- ATP + CoA + octadecynoate => PPi + AMP + Octadecynoyl-CoA in the cytosol. fatty-acid--CoA ligase (octadecynoate) (EC 6.2.1.3), no gene assigned.
- H2O + Octadecanoyl-ACP => H+ + ACP + ocdca in the cytosol. fatty-acyl-ACP hydrolase (EC 3.1.2.14), no gene assigned.
- ATP + CoA + ocdca => PPi + H+ + AMP + strcoa in the cytosol. acyl-coenzyme A ligase (EC 6.2.1.3), no gene assigned.
- ATP + CoA + Fatty acid (Iso-C16:1) <=> PPi + H+ + AMP + Iso-C16:1 CoA in the cytosol. fatty-acid--CoA ligase (Iso-C16:1) (EC 6.2.1.3), no gene assigned.
- ATP + CoA + Fatty acid (Anteiso-C17:1) <=> PPi + H+ + AMP + Anteiso-C17:1 CoA in the cytosol. fatty-acid--CoA ligase (anteiso-C17:1) (EC 6.2.1.3), no gene assigned.
- ATP + CoA + Fatty acid (Iso-C17:1) <=> PPi + H+ + AMP + Iso-C17:1 CoA in the cytosol. fatty-acid--CoA ligase (Iso-C17:1) (EC 6.2.1.3), no gene assigned.
- ATP + CoA + fa1 => PPi + AMP + Iso-C14:0 CoA in the cytosol. fatty-acid--CoA ligase (Iso-C14:0) (EC 6.2.1.3), no gene assigned.
- ATP + CoA + fa4 => PPi + AMP + Anteiso-C15:0 CoA in the cytosol. fatty-acid--CoA ligase (anteiso-C15:0) (EC 6.2.1.3), no gene assigned.
- ATP + CoA + fa3 => PPi + AMP + Iso-C15:0 CoA in the cytosol. fatty-acid--CoA ligase (Iso-C15:0) (EC 6.2.1.3), no gene assigned.
- ATP + CoA + fa6 => PPi + AMP + Iso-C16:0 CoA in the cytosol. fatty-acid--CoA ligase (Iso-C16:0) (EC 6.2.1.3), no gene assigned.
- ATP + CoA + fa11 => PPi + AMP + Iso-C17:0 CoA in the cytosol. fatty-acid--CoA ligase (Iso-C17:0) (EC 6.2.1.3), no gene assigned.
- ATP + CoA + Oleate => PPi + H+ + AMP + cis-octadec-9-enoyl-coa in the cytosol. acyl coa transferase (c18:1(c9)) (EC 6.2.1.3), no gene assigned.
- 12 H+ + 8 NADPH + 4 Malonyl-acyl-carrierprotein- + Iso-C6:0 ACP => 4 H2O + 4 CO2 + 8 NADP + 4 ACP + Iso-C14:0 ACP in the cytosol. b-ketoacyl synthetase (Iso-C14:0) (EC 2.3.1.179, 2.3.1.41), encoded by NZ_AP017305_1_521563_522789.
- 12 H+ + 8 NADPH + 4 Malonyl-acyl-carrierprotein- + Iso-C7:0 ACP => 4 H2O + 4 CO2 + 8 NADP + 4 ACP + iso-C15:0 ACP in the cytosol. b-ketoacyl synthetase (Iso-C15:0) (EC 2.3.1.179, 2.3.1.41), encoded by NZ_AP017305_1_521563_522789.
- 15 H+ + 10 NADPH + 5 Malonyl-acyl-carrierprotein- + Fatty Acid (n-C5:0 ACP) => 5 H2O + 5 CO2 + 10 NADP + 5 ACP + pentadecanoyl-ACP (n-C15:0ACP) in the cytosol. b-ketoacyl synthetase (C15:0) (EC 2.3.1.179, 2.3.1.41), encoded by NZ_AP017305_1_521563_522789.
- 15 H+ + 10 NADPH + 5 Malonyl-acyl-carrierprotein- + Iso-C6:0 ACP => 5 H2O + 5 CO2 + 10 NADP + 5 ACP + Iso-C16:0 ACP in the cytosol. b-ketoacyl synthetase (Iso-C16:0) (EC 2.3.1.179, 2.3.1.41), encoded by NZ_AP017305_1_521563_522789.
- 18 H+ + 12 NADPH + 6 Malonyl-acyl-carrierprotein- + Fatty Acid (n-C5:0 ACP) => 6 H2O + 6 CO2 + 12 NADP + 6 ACP + heptadecanoyl-ACP (n-C17:0ACP) in the cytosol. b-ketoacyl synthetase (C17:0) (EC 2.3.1.179, 2.3.1.41), encoded by NZ_AP017305_1_521563_522789.
- H+ + Malonyl-acyl-carrierprotein- => CO2 + Acetyl-ACP in the cytosol. MALONYL-ACPDECARBOX-RXN (EC 2.3.1.179, 2.3.1.41), encoded by NZ_AP017305_1_521563_522789.
- H+ + Malonyl-acyl-carrierprotein- + Acetyl-ACP => CO2 + Acetoacetyl-ACP + ACP in the cytosol. Acyl-[acyl-carrier-protein]:malonyl-[acyl-carrier-protein] C-acyltransferase (decarboxylating) (EC 2.3.1.179, 2.3.1.41), encoded by NZ_AP017305_1_3548703_3549665 or NZ_AP017305_1_521563_522789.
- H2O + Stearoyl-[acyl-carrier protein] => H+ + ACP + ocdca in the cytosol. RXN-9548 (EC 3.1.2.14), no gene assigned.